Cardiolipin Biosynthesis CL(18:0/20:3(11Z,14Z,17Z)/18:0/14:0) (SMP0651126)

Organism: Rattus norvegicus
Category: Metabolite Pathway / Metabolic
Propagated by homology from SMP0213219

Description:
Cardiolipin (CL) is an important component of the inner mitochondrial membrane where it constitutes about 20% of the total lipid composition. It is essential for the optimal function of numerous enzymes that are involved in mitochondrial energy metabolism (Wikipedia). Cardiolipin biosynthesis occurs mainly in the mitochondria, but there also exists an alternative synthesis route for CDP-diacylglycerol that takes place in the endoplasmic reticulum. This second route may supplement this pathway. All membrane-localized enzymes are coloured dark green in the image. First, dihydroxyacetone phosphate (or glycerone phosphate) from glycolysis is used by the cytosolic enzyme glycerol-3-phosphate dehydrogenase [NAD(+)] to synthesize sn-glycerol 3-phosphate. Second, the mitochondrial outer membrane enzyme glycerol-3-phosphate acyltransferase esterifies an acyl-group to the sn-1 position of sn-glycerol 3-phosphate to form 1-acyl-sn-glycerol 3-phosphate (lysophosphatidic acid or LPA). Third, the enzyme 1-acyl-sn-glycerol-3-phosphate acyltransferase converts LPA into phosphatidic acid (PA or 1,2-diacyl-sn-glycerol 3-phosphate) by esterifying an acyl-group to the sn-2 position of the glycerol backbone. PA is then transferred to the inner mitochondrial membrane to continue cardiolipin synthesis. Fourth, magnesium-dependent phosphatidate cytidylyltransferase catalyzes the conversion of PA into CDP-diacylglycerol. Fifth, CDP-diacylglycerol--glycerol-3-phosphate 3-phosphatidyltransferase synthesizes phosphatidylglycerophosphate (PGP). Sixth, phosphatidylglycerophosphatase and protein-tyrosine phosphatase dephosphorylates PGP to form phosphatidylglycerol (PG). Last, cardiolipin synthase catalyzes the synthesis of cardiolipin by transferring a phosphatidyl group from a second CDP-diacylglycerol to PG. It requires a divalent metal cation cofactor.

References:
PMID 15057822